PWY-8328 in an organism or community that the file does not name
Subsystem of ecoli_k12 (kshitijtandon/fisabio-gapseq-workshop), a genome-scale metabolic model of an organism or community that the file does not name. It holds 3 reactions and 2 genes.

reaction | equation | compartment | EC | gene rule | PMID
rxn00175_c0: Acetate:CoA ligase (AMP-forming) | ATP + CoA + Acetate -> PPi + H+ + AMP + Acetyl-CoA | cytosol | 6.2.1.1 | NP_414869.1 or NP_418493.1 | -
rxn00226_c0: ATP:acetate adenylyltransferase | ATP + Acetate -> PPi + Acetyl adenylate | cytosol | 6.2.1.1 | NP_414869.1 or NP_418493.1 | -
rxn00176_c0: acetyl adenylate:CoA acetyltransferase | CoA + Acetyl adenylate -> H+ + AMP + Acetyl-CoA | cytosol | 6.2.1.1 | NP_414869.1 or NP_418493.1 | -